SRR9274929.asm1 (Gibbons-Lab/2021_microbiome_course_data): Membrane Lipid Metabolism
Organism: an organism or community that the file does not name
34 reactions and 8 genes.
The model file names no subsystems; reactions are grouped by the subsystem or pathway that their identifiers have in BiGG, VMH, KEGG or MetaCyc, so a group may be only a fragment of its pathway.

1. Acetyl-CoA C-acyltransferase (hexanoyl-CoA) (r), EC 2.3.1.9
   Acetyl-CoA + Hexanoyl-CoA (n-C6:0CoA) ⇌ 3-Oxooctanoyl-CoA + CoA  (cytosol)
   MetaNetX MNXR95197

2. 3-hydroxyacyl-CoA dehydrogenase (3-oxooctanoyl-CoA), EC 1.1.1.211, 1.1.1.35
   3-Oxooctanoyl-CoA + H+ + NADH ⇌ (S)-3-Hydroxyoctanoyl-CoA + NAD+  (cytosol)
   Genes: k141_2522_74
   Rhea 31195, 31196; KEGG R04745; MetaNetX MNXR100544

3. 3-hydroxyacyl-CoA dehydratase (3-hydroxyoctanoyl-CoA), EC 4.2.1.17, 4.2.1.74
   (S)-3-Hydroxyoctanoyl-CoA ⇌ H2O + Trans-Oct-2-enoyl-CoA  (cytosol)
   Genes: k141_2522_74
   Rhea 31199, 31200; KEGG R04746; MetaNetX MNXR97888

4. Acyl-CoA dehydrogenase (octanoyl-CoA), EC 1.3.3.6, 1.3.8.7, 1.3.8.8, 1.3.99.-, 1.3.99.3
   FAD + Octanoyl-CoA (n-C8:0CoA) ⇌ FADH2 + Trans-Oct-2-enoyl-CoA  (cytosol)
   Rhea 30943, 30944; KEGG R03777; MetaNetX MNXR95304

5. 3-hydroxyacyl-CoA dehydrogenase (3-oxooctanoyl-CoA), EC 1.1.1.211, 1.1.1.35
   (S)-3-Hydroxyoctanoyl-CoA + NAD+ → 3-Oxooctanoyl-CoA + H+ + NADH  (cytosol)
   Genes: k141_2522_74
   Rhea 31195, 31196; KEGG R04745; MetaNetX MNXR100544

6. Acetyl-CoA carboxylase, EC 6.4.1.2
   Acetyl-CoA + ATP + Bicarbonate → ADP + H+ + Malonyl CoA + Phosphate  (cytosol)
   Genes: k141_2052_4 or k141_2052_5 or k141_2485_1 or (k141_2052_4 and k141_2052_5) or (k141_2052_5 and k141_2485_1)
   Rhea 11308, 11309; KEGG R00742; MetaNetX MNXR95219

7. Malonyl-CoA-ACP transacylase, EC 2.3.1.-, 2.3.1.0, 2.3.1.39, 2.3.1.85, 2.3.1.86
   Acyl carrier protein + Malonyl CoA ⇌ CoA + Malonyl-[acyl-carrier protein]  (cytosol)
   Genes: k141_2052_3 or k141_944_2 or (k141_944_1 and k141_944_2)
   KEGG R01626; MetaNetX MNXR101421

8. Acyl-CoA dehydrogenase (decanoyl-CoA), EC 1.3.99.3
   Decanoyl-CoA (n-C10:0CoA) + FAD ⇌ Trans-Dec-2-enoyl-CoA + FADH2  (cytosol)
   MetaNetX MNXR95298

9. 3-hydroxyacyl-CoA dehydratase (3-hydroxydecanoyl-CoA), EC 4.2.1.17, 4.2.1.74
   (S)-3-Hydroxydecanoyl-CoA ⇌ Trans-Dec-2-enoyl-CoA + H2O  (cytosol)
   Genes: k141_2522_74
   Rhea 31191, 31192; KEGG R04744; MetaNetX MNXR97889

10. 3-cis-2-trans-enoyl-CoA isomerase, EC 5.3.3.8
   Tetradecenoyl-CoA (n-C14:1CoA) ⇌ Trans-Tetradec-2-enoyl-CoA  (cytosol)
   Genes: k141_2522_74
   MetaNetX MNXR96940

11. 3-hydroxyacyl-CoA dehydratase (3-hydroxytetradecanoyl-CoA), EC 4.2.1.17, 4.2.1.74
   (S)-3-Hydroxytetradecanoyl-CoA ⇌ H2O + Trans-Tetradec-2-enoyl-CoA  (cytosol)
   Genes: k141_2522_74
   Rhea 31171, 31172; KEGG R04740; MetaNetX MNXR97891

12. 3-cis-2-trans-enoyl-CoA isomerase, EC 5.3.3.8
   Hexadecenoyl-CoA (n-C16:1CoA) ⇌ Trans-Hexadec-2-enoyl-CoA  (cytosol)
   Genes: k141_2522_74
   MetaNetX MNXR96941

13. 3-hydroxyacyl-CoA dehydratase (3-hydroxyhexadecanoyl-CoA), EC 4.2.1.17, 4.2.1.74
   (S)-3-Hydroxyhexadecanoyl-CoA ⇌ H2O + Trans-Hexadec-2-enoyl-CoA  (cytosol)
   Genes: k141_2522_74
   Rhea 31163, 31164; KEGG R04738; MetaNetX MNXR97892

14. 3-cis-2-trans-enoyl-CoA isomerase, EC 5.3.3.8
   Octadecenoyl-CoA (n-C18:1CoA) ⇌ Trans-Octadec-2-enoyl-CoA  (cytosol)
   Genes: k141_2522_74
   MetaNetX MNXR96942

15. 3-hydroxyacyl-CoA dehydratase (3-hydroxyoctadecanoyl-CoA), EC 4.2.1.134, 4.2.1.17
   (S)-3-Hydroxyoctadecanoyl-CoA ⇌ H2O + Trans-Octadec-2-enoyl-CoA  (cytosol)
   Genes: k141_2522_74
   MetaNetX MNXR97893

16. 3-hydroxyacyl-CoA dehydrogenase (3-hydroxyacyl-CoA dehydrogenase (3-oxovaleryl-CoA))
   3-Ocopentanoyl-CoA + H+ + NADH ⇌ 3-Hydroxypentoyl-CoA + NAD+  (cytosol)
   Genes: k141_2522_74
   MetaNetX MNXR100745

17. 3-hydroxyacyl-CoA dehydratase (3-hydroxypentanoyl-CoA)
   3-Hydroxypentoyl-CoA ⇌ H2O + Pent-2-enoyl-CoA  (cytosol)
   Genes: k141_2522_74
   MetaNetX MNXR105198

18. 3-hydroxyacyl-CoA dehydratase (3-hydroxybutanoyl-CoA), EC 4.2.1.150, 4.2.1.17, 4.2.1.55
   (S)-3-Hydroxybutanoyl-CoA ⇌ Crotonoyl-CoA + H2O  (cytosol)
   Genes: k141_2522_74
   Rhea 26558, 26559; KEGG R03026; MetaNetX MNXR97883

19. 3-hydroxyacyl-CoA dehydratase (3-hydroxyhexanoyl-CoA), EC 4.2.1.17, 4.2.1.74
   (S)-3-Hydroxyhexanoyl-CoA ⇌ H2O + Trans-Hex-2-enoyl-CoA  (cytosol)
   Genes: k141_2522_74
   Rhea 30547, 30548; KEGG R04749; MetaNetX MNXR97886

20. 3-hydroxyacyl-CoA dehydratase (3-hydroxydodecanoyl-CoA), EC 4.2.1.17, 4.2.1.74
   (S)-3-Hydroxydodecanoyl-CoA ⇌ Trans-Dodec-2-enoyl-CoA + H2O  (cytosol)
   Genes: k141_2522_74
   Rhea 31075, 31076; KEGG R04170; MetaNetX MNXR97890

21. 3-hydroxyacyl-CoA dehydrogenase (acetoacetyl-CoA), EC 1.1.1.35
   Acetoacetyl-CoA + H+ + NADH ⇌ (S)-3-Hydroxybutanoyl-CoA + NAD+  (cytosol)
   Genes: k141_2099_2 or k141_2522_74
   Rhea 30799, 30800; KEGG R01975; MetaNetX MNXR100541

22. 3-hydroxyacyl-CoA dehydrogenase (acetoacetyl-CoA), EC 1.1.1.35
   (S)-3-Hydroxybutanoyl-CoA + NAD+ → Acetoacetyl-CoA + H+ + NADH  (cytosol)
   Genes: k141_2522_74
   Rhea 30799, 30800; KEGG R01975; MetaNetX MNXR100541

23. 3-hydroxyacyl-CoA dehydrogenase (3-oxohexanoyl-CoA), EC 1.1.1.211, 1.1.1.35
   3-Oxohexanoyl-CoA + H+ + NADH ⇌ (S)-3-Hydroxyhexanoyl-CoA + NAD+  (cytosol)
   Genes: k141_2522_74
   Rhea 31143, 31144; KEGG R04748; MetaNetX MNXR100543

24. 3-hydroxyacyl-CoA dehydrogenase (3-oxohexanoyl-CoA), EC 1.1.1.211, 1.1.1.35
   (S)-3-Hydroxyhexanoyl-CoA + NAD+ → 3-Oxohexanoyl-CoA + H+ + NADH  (cytosol)
   Genes: k141_2522_74
   Rhea 31143, 31144; KEGG R04748; MetaNetX MNXR100543

25. 3-hydroxyacyl-CoA dehydrogenase (3-oxodecanoyl-CoA), EC 1.1.1.211, 1.1.1.35
   3-Oxodecanoyl-CoA + H+ + NADH ⇌ (S)-3-Hydroxydecanoyl-CoA + NAD+  (cytosol)
   Genes: k141_2522_74
   Rhea 31187, 31188; KEGG R04743; MetaNetX MNXR100545

26. 3-hydroxyacyl-CoA dehydrogenase (3-oxodecanoyl-CoA), EC 1.1.1.211, 1.1.1.35
   (S)-3-Hydroxydecanoyl-CoA + NAD+ → 3-Oxodecanoyl-CoA + H+ + NADH  (cytosol)
   Genes: k141_2522_74
   Rhea 31187, 31188; KEGG R04743; MetaNetX MNXR100545

27. 3-hydroxyacyl-CoA dehydrogenase (3-oxododecanoyl-CoA), EC 1.1.1.211, 1.1.1.35
   3-Oxododecanoyl-CoA + H+ + NADH ⇌ (S)-3-Hydroxydodecanoyl-CoA + NAD+  (cytosol)
   Genes: k141_2522_74
   Rhea 31179, 31180; KEGG R04741; MetaNetX MNXR100546

28. 3-hydroxyacyl-CoA dehydrogenase (3-oxododecanoyl-CoA), EC 1.1.1.211, 1.1.1.35
   (S)-3-Hydroxydodecanoyl-CoA + NAD+ → 3-Oxododecanoyl-CoA + H+ + NADH  (cytosol)
   Genes: k141_2522_74
   Rhea 31179, 31180; KEGG R04741; MetaNetX MNXR100546

29. 3-hydroxyacyl-CoA dehydrogenase (3-oxotetradecanoyl-CoA), EC 1.1.1.211, 1.1.1.35
   3-Oxotetradecanoyl-CoA + H+ + NADH ⇌ (S)-3-Hydroxytetradecanoyl-CoA + NAD+  (cytosol)
   Genes: k141_2522_74
   Rhea 31167, 31168; KEGG R04739; MetaNetX MNXR100547

30. 3-hydroxyacyl-CoA dehydrogenase (3-oxotetradecanoyl-CoA), EC 1.1.1.211, 1.1.1.35
   (S)-3-Hydroxytetradecanoyl-CoA + NAD+ → 3-Oxotetradecanoyl-CoA + H+ + NADH  (cytosol)
   Genes: k141_2522_74
   Rhea 31167, 31168; KEGG R04739; MetaNetX MNXR100547

31. 3-hydroxyacyl-CoA dehydrogenase (3-oxohexadecanoyl-CoA), EC 1.1.1.211, 1.1.1.35
   3-Oxohexadecanoyl-CoA + H+ + NADH ⇌ (S)-3-Hydroxyhexadecanoyl-CoA + NAD+  (cytosol)
   Genes: k141_2522_74
   Rhea 31159, 31160; KEGG R04737; MetaNetX MNXR100548

32. 3-hydroxyacyl-CoA dehydrogenase (3-oxohexadecanoyl-CoA), EC 1.1.1.211, 1.1.1.35
   (S)-3-Hydroxyhexadecanoyl-CoA + NAD+ → 3-Oxohexadecanoyl-CoA + H+ + NADH  (cytosol)
   Genes: k141_2522_74
   Rhea 31159, 31160; KEGG R04737; MetaNetX MNXR100548

33. 3-hydroxyacyl-CoA dehydrogenase (3-oxooctadecanoyl-CoA), peroxisomal, EC 1.1.1.35
   3-Oxooctadecanoyl-CoA + H+ + NADH ⇌ (S)-3-Hydroxyoctadecanoyl-CoA + NAD+  (cytosol)
   Genes: k141_2522_74
   MetaNetX MNXR100549

34. 3-hydroxyacyl-CoA dehydrogenase (3-oxooctadecanoyl-CoA), EC 1.1.1.35
   (S)-3-Hydroxyoctadecanoyl-CoA + NAD+ → 3-Oxooctadecanoyl-CoA + H+ + NADH  (cytosol)
   Genes: k141_2522_74
   MetaNetX MNXR100549

Genes: k141_2052_4, k141_2052_5, k141_2485_1, k141_2522_74, k141_2099_2, k141_2052_3, k141_944_2, k141_944_1